AGORA 1.03 Odoribacter splanchnicus 1651/6, DSM 20712: Inositol phosphate metabolism
Organism: Odoribacter splanchnicus 1651/6, DSM 20712
3 reactions and 1 gene.

- Water + 1D-myo-inositol 1-phosphate(2-) → myo-inositol + hydrogenphosphate in the cytosol. Myo-Inositol 1-Phosphatase (EC 3.1.3.25), encoded by 709991.5.peg.610.
- Water + 1D-myo-inositol 3-phosphate(2-) → myo-inositol + hydrogenphosphate in the cytosol. Myo-Inositol 3-Phosphatase (EC 3.1.3.25), encoded by 709991.5.peg.610.
- Water + 1D-myo-inositol 4-phosphate(2-) → myo-inositol + hydrogenphosphate in the cytosol. Myo-Inositol 4-Phosphatase (EC 3.1.3.25), encoded by 709991.5.peg.610.